# Cardiolipin Biosynthesis CL(18:0/18:0/20:4(5Z,8Z,11Z,14Z)/18:1(11Z)) (SMP0028062, PW028939)

Organism: Homo sapiens
Category: Metabolic

## Summary
Cardiolipin (CL) is an important component of the inner mitochondrial membrane where it constitutes about 20% of the total lipid composition. It is essential for the optimal function of numerous enzymes that are involved in mitochondrial energy metabolism. (Wikipedia) Cardiolipin biosynthesis occurs mainly in the mitochondria, but there also exists an alternative synthesis route for CDP-diacylglycerol that takes place in the endoplasmic reticulum. This second route may supplement this pathway. All membrane-localized enzymes are coloured dark green in the image. First, dihydroxyacetone phosphate (or glycerone phosphate) from glycolysis is used by the cytosolic enzyme glycerol-3-phosphate dehydrogenase [NAD(+)] to synthesize sn-glycerol 3-phosphate. Second, the mitochondrial outer membrane enzyme glycerol-3-phosphate acyltransferase esterifies an acyl-group to the sn-1 position of sn-glycerol 3-phosphate to form 1-acyl-sn-glycerol 3-phosphate (lysophosphatidic acid or LPA). Third, the enzyme 1-acyl-sn-glycerol-3-phosphate acyltransferase converts LPA into phosphatidic acid (PA or 1,2-diacyl-sn-glycerol 3-phosphate) by esterifying an acyl-group to the sn-2 position of the glycerol backbone. PA is then transferred to the inner mitochondrial membrane to continue cardiolipin synthesis. Fourth, magnesium-dependent phosphatidate cytidylyltransferase catalyzes the conversion of PA into CDP-diacylglycerol. Fifth, CDP-diacylglycerol--glycerol-3-phosphate 3-phosphatidyltransferase synthesizes phosphatidylglycerophosphate (PGP). Sixth, phosphatidylglycerophosphatase and protein-tyrosine phosphatase dephosphorylates PGP to form phosphatidylglycerol (PG). Last, cardiolipin synthase catalyzes the synthesis of cardiolipin by transferring a phosphatidyl group from a second CDP-diacylglycerol to PG. It requires a divalent metal cation cofactor.

## Reactions and transport
1. NADH + Dihydroxyacetone phosphate + Hydrogen Ion => NAD + Glycerol 3-phosphate; catalyst: Glycerol-3-phosphate dehydrogenase [NAD(+)], cytoplasmic (GPD1)
2. Stearoyl-CoA + Glycerol 3-phosphate => Coenzyme A + LPA(18:0/0:0); catalyst: Glycerol-3-phosphate acyltransferase 1, mitochondrial (GPAM)
3. Stearoyl-CoA + LPA(18:0/0:0) => Coenzyme A + PA(18:0/18:0); catalyst: 1-acyl-sn-glycerol-3-phosphate acyltransferase epsilon (AGPAT5)
4. Cytidine triphosphate + PA(18:0/18:0) => Pyrophosphate + CDP-DG(18:0/18:0); catalyst: Phosphatidate cytidylyltransferase 2 (CDS2); EC 2.7.7.41
5. CDP-DG(18:0/18:0) + Glycerol 3-phosphate => Cytidine monophosphate + PGP(18:0/18:0); catalyst: CDP-diacylglycerol--glycerol-3-phosphate 3-phosphatidyltransferase, mitochondrial (PGS1); EC 2.7.8.5
6. Water + PGP(18:0/18:0) => PG(18:0/18:0) + Phosphate; catalyst: Phosphatidylglycerophosphatase and protein-tyrosine phosphatase 1 (PTPMT1)
7. CDP-DG(20:4(5Z,8Z,11Z,14Z)/18:1(11Z)) + PG(18:0/18:0) => Cytidine monophosphate + CL(18:0/18:0/20:4(5Z,8Z,11Z,14Z)/18:1(11Z)); catalyst: Cardiolipin synthase (CRLS1)

## Linked pathways
Glycolysis via Dihydroxyacetone phosphate

## Proteins
Phosphatidate cytidylyltransferase 2 (CDS2, O95674); Cardiolipin synthase (CRLS1, Q9UJA2); CDP-diacylglycerol--glycerol-3-phosphate 3-phosphatidyltransferase, mitochondrial (PGS1, Q32NB8); Glycerol-3-phosphate acyltransferase 1, mitochondrial (GPAM, Q9HCL2); Glycerol-3-phosphate dehydrogenase [NAD(+)], cytoplasmic (GPD1, P21695); Phosphatidylglycerophosphatase and protein-tyrosine phosphatase 1 (PTPMT1, Q8WUK0); 1-acyl-sn-glycerol-3-phosphate acyltransferase epsilon (AGPAT5, Q9NUQ2)

## Metabolites
CDP-DG(18:0/18:0); CDP-DG(20:4(5Z,8Z,11Z,14Z)/18:1(11Z)); CL(18:0/18:0/20:4(5Z,8Z,11Z,14Z)/18:1(11Z)); Coenzyme A; Cytidine monophosphate; Cytidine triphosphate; Dihydroxyacetone phosphate; Glycerol 3-phosphate; Hydrogen Ion; LPA(18:0/0:0); NAD; NADH; PA(18:0/18:0); PG(18:0/18:0); PGP(18:0/18:0); Phosphate; Pyrophosphate; Stearoyl-CoA; Water

## References
PMID 16678169, PMID 21173190, PMID 22409430, PMID 18238778, PMID 16460752, PMID 24549054, PMID 7772607, PMID 14702039, PMID 17974005